One subsystem of Path2Models BMID000000141259, a genome-scale metabolic model of Alicycliphilus denitrificans (strain DSM 14773 / CIP 107495 / K601): 6 reactions and 19 genes.
The model assigns no subsystems; reactions are grouped by the KEGG pathway of their KEGG reaction, so a group may be only a fragment of its pathway. Arrows are two-way because the pipeline did not curate directions.

reaction | equation | compartment | EC | gene rule | PMID
L-glutamate:NAD+ oxidoreductase (deaminating) | H2O + NAD(+) + L-glutamate <-> H(+) + NADH(2-) + NH4(+) + 2-oxoglutarate | intracellular | 1.4.1.2, 1.4.1.3, 1.4.1.4 | Alide2_0190 or Alide2_4027 or Alide2_0810 or Alide2_0811 or Alide2_3161 | -
Taurine, 2-oxoglutarate:O2 oxidoreductase (sulfite-forming) | CO(2) + ammonioacetaldehyde + succinate(2-) + HSO(3)(-) <-> 2-oxoglutarate + taurine + dioxygen | intracellular | 1.14.11.17 | Alide2_3866 or MetaCyc_GHU6_3914_MONOMER | -
(5-L-glutamyl)-peptide:taurine 5-glutamyltransferase | taurine + (5-L-Glutamyl)-peptide <-> a peptide + 5-Glutamyl-taurine | intracellular | 2.3.2.2 | Alide2_1356 or Alide2_3516 or Alide2_4381 or Alide2_4683 | -
L-Alanine:NAD+ oxidoreductase (deaminating) | H2O + L-alanine zwitterion + NAD(+) <-> H(+) + NADH(2-) + NH4(+) + pyruvate | intracellular | 1.4.1.1 | Alide2_1174 | -
acetyl-CoA:phosphate acetyltransferase | CoA + acetyl phosphate(2-) <-> acetyl-CoA(4-) + phosphate | intracellular | 2.3.1.8 | Alide2_4420 or MetaCyc_GHU6_4766_MONOMER or MetaCyc_GHU6_4477_MONOMER | -
ATP:acetate phosphotransferase | acetyl phosphate(2-) + ADP <-> acetate + ATP | intracellular | 2.7.2.1, 2.7.2.15 | Alide2_2712 or Alide2_4421 or MetaCyc_GHU6_2744_MONOMER or MetaCyc_GHU6_4478_MONOMER | -

Subsystem: Taurine and hypotaurine metabolism